One subsystem of AGORA2 Acinetobacter baumannii OIFC098, a genome-scale metabolic model of Acinetobacter baumannii OIFC098, version 2.01: 12 reactions and 14 genes.

reaction | equation | compartment | EC | gene rule | PMID
formamidase | Formamide + H2O => Formate + Ammonium | cytosol | 3.5.1.49 | - | -
Formate Dehydrogenase | Formate + NAD+ => CO2 + NADH | cytosol | 1.2.1.2 | ACIN5098_RS15660 or ACIN5098_RS15665 | -
glu-L[c]:ferredoxin oxidoreductase (transaminating) | Oxidized ferredoxin + 2 L-glutamate <=> 2-Oxoglutarate + Reduced ferredoxin + L-glutamine | cytosol | 1.4.7.1 | 903902.3.41_5.peg | -
Glyoxylate synthase, reversible | CoA + H+ + L-malate <=> Acetyl-CoA + glyoxylate + H2O | cytosol | 2.3.3.9 | 903902.3.918_45.peg | -
Glyoxylate Oxidase | glyoxylate + H2O + NAD+ => 2 H+ + NADH + oxalate(2-) | cytosol | - | ACIN5098_RS13255 or ACIN5098_RS05130 or ACIN5098_RS06140 or ACIN5098_RS16435 or ACIN5098_RS11965 | -
Glycolate dehydrogenase (NAD) | glyoxylate + H+ + NADH => glycolate + NAD+ | cytosol | 1.1.1.26 | ACIN5098_RS17555 and ACIN5098_RS17555 | -
Glycolate Dehydrogenase (NADP) | glyoxylate + H+ + NADPH => glycolate + NADP+ | cytosol | 1.1.1.79 | ACIN5098_RS17555 and ACIN5098_RS17555 | -
hydroxypyruvate isomerase | 3-hydroxypyruvate <=> 2-Hydroxy-3-oxopropanoate | cytosol | 5.3.1.22 | ACIN5098_RS13815 | -
Phosphoglycolate Phosphatase | 2-phosphonatoglycolate(3-) + H2O => glycolate + phosphate | cytosol | 3.1.3.18 | ACIN5098_RS21615 or ACIN5098_RS11100 | -
(R,R)-tartrate carboxy-lyase (D-glycerate-forming) | H+ + L-tartrate <=> CO2 + D-glycerate | cytosol | 4.1.1.73 | ACIN5098_RS14950 and ACIN5098_RS14950 | -
tartrate dehydrogenase | NAD+ + L-tartrate <=> H+ + NADH + Oxaloglycolate | cytosol | 1.1.1.93 | ACIN5098_RS14950 and ACIN5098_RS14950 | -
meso-Tartaric acid:NAD+ oxidoreductase | NAD+ + meso-Tartrate <=> H+ + NADH + Oxaloglycolate | cytosol | 1.1.1.93 | ACIN5098_RS14950 and ACIN5098_RS14950 | -

Subsystem: Glyoxylate and dicarboxylate metabolism